# DNA replication - Klebsiella pneumoniae subsp. pneumoniae KPR0928
KEGG pathway kpq03030
Organism: Klebsiella pneumoniae subsp. pneumoniae KPR0928 (Prokaryotes > Bacteria > Enterobacteria > Klebsiella)
Genes are placed on KEGG's reference pathway by orthology. The organism may not use every step.
Class: Genetic Information Processing > Replication and repair

Genes
  KPR0928_16540: DNA polymerase III subunit theta [K02345; EC 2.7.7.7]
  KPR0928_26360: DNA polymerase III subunit theta [K02345; EC 2.7.7.7]
  KPR0928_04815: DNA polymerase III subunit epsilon [K02342; EC 2.7.7.7]
  dnaE (KPR0928_04645): DNA polymerase III subunit alpha [K02337; EC 2.7.7.7]
  KPR0928_05900: DNA polymerase III subunits gamma and tau [K02343; EC 2.7.7.7]
  KPR0928_10045: DNA polymerase III subunit delta' [K02341; EC 2.7.7.7]
  holA (KPR0928_07445): DNA polymerase III subunit delta [K02340; EC 2.7.7.7]
  KPR0928_03485: DNA polymerase III subunit psi [K02344; EC 2.7.7.7]
  KPR0928_02645: DNA polymerase III subunit chi [K02339; EC 2.7.7.7]
  KPR0928_25730: DNA polymerase III subunit beta [K02338; EC 2.7.7.7]
  KPR0928_01485: DNA helicase [K02314; EC 5.6.2.3]
  KPR0928_06150: helicase DnaB [K02314; EC 5.6.2.3]
  KPR0928_09385: hypothetical protein [K02314; EC 5.6.2.3]
  KPR0928_22070: DNA helicase [K02314; EC 5.6.2.3]
  dnaG (KPR0928_22440): DNA primase [K02316; EC 2.7.7.101]
  KPR0928_01520: single-stranded DNA-binding protein [K03111]
  KPR0928_26390: single-stranded DNA-binding protein [K03111]
  KPR0928_04810: ribonuclease H [K03469; EC 3.1.26.4]
  rnhB (KPR0928_04640): ribonuclease HII [K03470; EC 3.1.26.4]
  KPR0928_00125: DNA polymerase I [K02335; EC 2.7.7.7]
  ligA (KPR0928_18695): NAD-dependent DNA ligase LigA [K01972; EC 6.5.1.2]
  ligB (KPR0928_25175): NAD-dependent DNA ligase LigB [K01972; EC 6.5.1.2]
